One subsystem of iYL1228 strain model iKP_SP1188, a genome-scale metabolic model of Klebsiella pneumoniae strain iKP_SP1188: 13 reactions and 12 genes.

reaction | equation | compartment | EC | gene rule | PMID
D-serine dehydrogenase | Nicotinamide adenine dinucleotide phosphate + D-Serine ⇌ 2-Aminomalonate semialdehyde + H+ + Nicotinamide adenine dinucleotide phosphate - reduced | cytosol | - | KPSP_04331 | -
L-serine dehydrogenase | Nicotinamide adenine dinucleotide phosphate + L-Serine ⇌ 2-Aminomalonate semialdehyde + H+ + Nicotinamide adenine dinucleotide phosphate - reduced | cytosol | 1.1.1.276 | KPSP_04331 | -
Glycerate kinase | ATP C10H12N5O13P3 + (R)-Glycerate → D-Glycerate 2-phosphate + ADP C10H12N5O10P2 + H+ | cytosol | 2.7.1.165, 2.7.1.31 | KPSP_02355 | -
N-methyltryptophan oxidase | N-Methyltryptophan + H2O + O2 → Formaldehyde + Hydrogen peroxide + L-Tryptophan | cytosol | 1.5.3.2 | KPSP_03393 | -
Phosphoglycerate dehydrogenase | 3-Phospho-D-glycerate + Nicotinamide adenine dinucleotide → 3-Phosphohydroxypyruvate + H+ + Nicotinamide adenine dinucleotide - reduced | cytosol | 1.1.1.95 | KPSP_01387 | -
Phosphoserine transaminase | 3-Phosphohydroxypyruvate + L-Glutamate → 2-Oxoglutarate + O-Phospho-L-serine | cytosol | 2.6.1.52 | KPSP_04261 | -
Phosphoserine phosphatase (L-serine) | H2O + O-Phospho-L-serine → Phosphate + L-Serine | cytosol | 3.1.3.3 | KPSP_03277 | -
L-serine deaminase | L-Serine → Ammonium + Pyruvate | cytosol | 4.3.1.15, 4.3.1.17, 4.3.1.19 | KPSP_03203 and KPSP_02073 | -
Phospho-L-serine phosphatase (periplasmic) | H2O + O-Phospho-L-serine → Phosphate + L-Serine | periplasm | 3.1.3.3 | KPSP_02835 | -
Sarcosine oxidase | H2O + O2 + Sarcosine C3H7NO2 → Formaldehyde + Glycine + Hydrogen peroxide | cytosol | 1.5.3.1 | KPSP_03393 | -
Glycine C-acetyltransferase | Acetyl-CoA + Glycine ⇌ L-2-Amino-3-oxobutanoate + Coenzyme A | cytosol | 2.3.1.29, 2.3.1.37 | KPSP_01649 | -
D-serine deaminase | D-Serine → Ammonium + Pyruvate | cytosol | 4.3.1.18 | KPSP_03842 | -
L-threonine dehydrogenase | Nicotinamide adenine dinucleotide + L-Threonine → L-2-Amino-3-oxobutanoate + H+ + Nicotinamide adenine dinucleotide - reduced | cytosol | 1.1.1.103 | KPSP_01650 | -

Subsystem: Glycine and Serine Metabolism